Gut microbiome atlas model msp_0362: Sphingolipid metabolism
Organism: Clostridium saudiense (metagenomic species pangenome msp_0362)
5 reactions.
The model file names no subsystems; reactions are grouped by the subsystem or pathway that their identifiers have in BiGG, VMH, KEGG or MetaCyc, so a group may be only a fragment of its pathway.

reaction | equation | compartment | EC | gene rule | PMID
rxn02409: beta-D-Galactosyl-1,4-beta-D-glucosylceramide galactohydrolase | H2O + LacCer → beta D-Galactose + Glucocerebroside | cytosol | 3.2.1.23 | - | -
rxn01089: D-Glucosyl-N-acylsphingosine glucohydrolase | H2O + Glucocerebroside → D-Glucose + Ceramide | cytosol | 3.2.1.45 | - | -
rxn02821: Acylneuraminyl hydrolase | H2O + GM4 → Neu5Ac + Cerebroside | cytosol | 3.2.1.18 | - | -
rxn11567: beta-D-Galactosyl-1,4-beta-D-glucosylceramide galactohydrolase | H2O + LacCer → Galactose + Glucocerebroside | cytosol | 3.2.1.23 | - | -
rxn11587: Digalactosylceramide galactohydrolase | H2O + Digalactosylceramide → Galactose + Cerebroside | cytosol | 3.2.1.22 | - | -